One subsystem of Prevotella ruminicola (ewi-byte/CowmunityModel), a genome-scale metabolic model of an organism or community that the file does not name: 14 reactions and 12 genes.
The model file names no subsystems; reactions are grouped by the subsystem or pathway that their identifiers have in BiGG, VMH, KEGG or MetaCyc, so a group may be only a fragment of its pathway.

1. S-Adenosyl-L-homocysteine homocysteinylribohydrolase, EC 3.2.2.9
   H2O + S-Adenosyl-homocysteine <-> Adenine + S-Ribosylhomocysteine  (cytosol_0)
   Genes: fig|81582.3.peg.908 and fig|81582.3.peg.908

2. Methylthioadenosine methylthioribohydrolase, EC 3.2.2.16, 3.2.2.9
   H2O + 5-Methylthioadenosine <-> Adenine + 5-Methylthio-D-ribose  (cytosol_0)
   Genes: fig|81582.3.peg.908 and fig|81582.3.peg.908

3. acetyl CoA L serine O acetyltransferase, EC 2.3.1.30
   Acetyl-CoA + L-Serine -> CoA + O-Acetyl-L-serine  (cytosol_0)
   Genes: fig|81582.3.peg.411

4. O3 acetyl L serine hydrogen sulfide 2 amino 2 carboxyethyltransferase, EC 2.5.1.47, 2.5.1.65
   H2S + O-Acetyl-L-serine -> Acetate + L-Cysteine  (cytosol_0)
   Genes: fig|81582.3.peg.670

5. L-Cysteine L-homocysteine-lyase (deaminating), EC 4.1.99.1, 4.4.1.1, 4.4.1.28
   L-Cysteine + H2O -> NH3 + Pyruvate + H2S  (cytosol_0)

6. O acetyl L homoserine hydrogen sulfide S 3 amino 3 carboxypropyltransferase, EC 2.5.1.49, 4.2.99.10
   H2S + O-Acetyl-L-homoserine -> Acetate + Homocysteine  (cytosol_0)
   Genes: fig|81582.3.peg.1138 or fig|81582.3.peg.69 or fig|81582.3.peg.85

7. 5-Methyltetrahydrofolate:L-homocysteine S-methyltransferase, EC 2.1.1.13
   Homocysteine + 5-Methyltetrahydrofolate <-> L-Methionine + Tetrahydrofolate  (cytosol_0)
   Genes: fig|81582.3.peg.786 or fig|81582.3.peg.1869

8. ATP L methionine S adenosyltransferase, EC 2.5.1.6
   H2O + ATP + L-Methionine -> Phosphate + PPi + S-Adenosyl-L-methionine + H+  (cytosol_0)
   Genes: fig|81582.3.peg.1253

9. 5 Methyltetrahydropteroyltri L glutamate L homocysteine S methyltransferase, EC 2.1.1.14
   Homocysteine + 5-Methyltetrahydropteroyltri-L-glutamate <-> L-Methionine + Tetrahydropteroyltri-L-glutamate  (cytosol_0)
   Genes: fig|81582.3.peg.2138

10. L-methionine:oxidized-thioredoxin S-oxidoreductase, EC 1.8.4.13, 1.8.4.14
   H2O + L-Methionine + trdox <-> L-Methionine S-oxide + trdrd  (cytosol_0)
   Genes: fig|81582.3.peg.1409

11. O acetyl L homoserine acetate lyase L homocysteine forming
   H2S2O3 + O-Acetyl-L-homoserine + trdrd -> Acetate + H+ + Sulfite + Homocysteine + trdox  (cytosol_0)
   Genes: fig|81582.3.peg.1138 or fig|81582.3.peg.85 or fig|81582.3.peg.69

12. O4 succinyl L homoserine hydrogen sulfide S 3 amino 3 carboxypropyltransferase, EC 2.5.1.-, 2.5.1.48
   H2S + O-Succinyl-L-homoserine -> Succinate + Homocysteine  (cytosol_0)
   Genes: fig|81582.3.peg.69 or fig|81582.3.peg.85 or fig|81582.3.peg.1138

13. Acetyl-CoA:L-homoserine O-acetyltransferase, EC 2.3.1.31
   Acetyl-CoA + L-Homoserine -> CoA + O-Acetyl-L-homoserine  (cytosol_0)

14. Succinyl-CoA:L-homoserine O-succinyltransferase, EC 2.3.1.46
   Succinyl-CoA + L-Homoserine -> CoA + O-Succinyl-L-homoserine  (cytosol_0)
   Genes: fig|81582.3.peg.231

Subsystem: Cysteine and methionine metabolism